Biosynthesis of amino acids - Candidatus Nitricoxidivorans perseverans
KEGG pathway npv01230
Organism: Candidatus Nitricoxidivorans perseverans (Prokaryotes > Bacteria > Betaproteobacteria > Nitricoxidivorans)
Projected from a reference pathway through KEGG orthologs, so not all of it need apply to this organism.
Class: Pathway map

This map presents a modular architecture of the biosynthesis pathways of twenty amino acids, which may be viewed as consisting of the core part and its extensions. The core part is the KEGG module for conversion of three-carbon compounds from glyceraldehyde-3P to pyruvate, together with the pathways around serine and glycine. This KEGG module is the most conserved one in the KEGG MODULE database and is found in almost all the completely sequenced genomes. The extensions are the pathways containing the reaction modules RM001, RM033, RM032, and RM002 for biosynthesis of branched-chain amino acids (left) and basic amino acids (bottom), and the pathways for biosynthesis of histidine and aromatic amino acids (top right). It is interesting to note that the so-called essential amino acids that cannot be synthesized in human and other organisms generally appear in these extensions. Furthermore, the bottom extension of basic amino acids appears to be most divergent containing multiple pathways for lysine biosynthesis and multiple gene sets for arginine biosynthesis.

[Valine/isoleucine biosynthesis, pyruvate => valine / 2-oxobutanoate => isoleucine (module M00019, complete in this genome)]
Step 1: Pyruvate => (S)-2-Acetolactate. (S)-2-Acetolactate + CO2 <=> 2 Pyruvate (R00226, EC 2.2.1.6). Catalysed by acetolactate synthase I/II/III large subunit: OHM77_04385, ilvB (OHM77_12645); acetolactate synthase I/III small subunit: ilvN (OHM77_12650).
Step 2: (S)-2-Acetolactate <=> 3-Hydroxy-3-methyl-2-oxobutanoic acid (R05071, EC 1.1.1.86). Catalysed by ketol-acid reductoisomerase: ilvC (OHM77_12655).
Step 3: 3-Hydroxy-3-methyl-2-oxobutanoic acid => (R)-2,3-Dihydroxy-3-methylbutanoate. (R)-2,3-Dihydroxy-3-methylbutanoate + NADP+ <=> 3-Hydroxy-3-methyl-2-oxobutanoic acid + NADPH + H+ (R04440, EC 1.1.1.86). Catalysed by ketol-acid reductoisomerase: ilvC.
* Alternative to steps 2-3: (S)-2-Acetolactate => (R)-2,3-Dihydroxy-3-methylbutanoate. (R)-2,3-Dihydroxy-3-methylbutanoate + NADP+ <=> (S)-2-Acetolactate + NADPH + H+ (R04439, EC 1.1.1.86). Catalysed by ketol-acid reductoisomerase: ilvC.
Step 4: (R)-2,3-Dihydroxy-3-methylbutanoate => 3-Methyl-2-oxobutanoic acid. (R)-2,3-Dihydroxy-3-methylbutanoate <=> 3-Methyl-2-oxobutanoic acid + H2O (R04441, EC 4.2.1.9). Catalysed by dihydroxy-acid dehydratase: ilvD (OHM77_08235).
Step 5: 3-Methyl-2-oxobutanoic acid <=> L-Valine. L-Valine + 2-Oxoglutarate <=> 3-Methyl-2-oxobutanoic acid + L-Glutamate (R01214, EC 2.6.1.42). Catalysed by branched-chain amino acid aminotransferase: OHM77_06240.
Step 6: New starting compound: 2-Oxobutanoate => (S)-2-Aceto-2-hydroxybutanoate. Pyruvate + 2-Oxobutanoate <=> (S)-2-Aceto-2-hydroxybutanoate + CO2 (R08648, EC 2.2.1.6). Catalysed by acetolactate synthase I/II/III large subunit: OHM77_04385, ilvB; acetolactate synthase I/III small subunit: ilvN.
Step 7: (S)-2-Aceto-2-hydroxybutanoate <=> (R)-3-Hydroxy-3-methyl-2-oxopentanoate (R05069, EC 1.1.1.86). Catalysed by ketol-acid reductoisomerase: ilvC.
Step 8: (R)-3-Hydroxy-3-methyl-2-oxopentanoate => (R)-2,3-Dihydroxy-3-methylpentanoate. (R)-2,3-Dihydroxy-3-methylpentanoate + NADP+ <=> (R)-3-Hydroxy-3-methyl-2-oxopentanoate + NADPH + H+ (R05068, EC 1.1.1.86). Catalysed by ketol-acid reductoisomerase: ilvC.
Step 9: (R)-2,3-Dihydroxy-3-methylpentanoate => (S)-3-Methyl-2-oxopentanoic acid. (R)-2,3-Dihydroxy-3-methylpentanoate <=> (S)-3-Methyl-2-oxopentanoic acid + H2O (R05070, EC 4.2.1.9). Catalysed by dihydroxy-acid dehydratase: ilvD.
Step 10: (S)-3-Methyl-2-oxopentanoic acid <=> L-Isoleucine. L-Isoleucine + 2-Oxoglutarate <=> (S)-3-Methyl-2-oxopentanoic acid + L-Glutamate (R02199, EC 2.6.1.42). Catalysed by branched-chain amino acid aminotransferase: OHM77_06240.

[Lysine biosynthesis, succinyl-DAP pathway, aspartate => lysine (module M00016, complete in this genome)]
Step 1: L-Aspartate => 4-Phospho-L-aspartate. ATP + L-Aspartate <=> ADP + 4-Phospho-L-aspartate (R00480, EC 2.7.2.4). Catalysed by aspartate kinase: OHM77_13585.
Step 2: 4-Phospho-L-aspartate => L-Aspartate 4-semialdehyde. L-Aspartate 4-semialdehyde + Orthophosphate + NADP+ <=> 4-Phospho-L-aspartate + NADPH + H+ (R02291, EC 1.2.1.11). Catalysed by aspartate-semialdehyde dehydrogenase: asd (OHM77_04850).
Step 3: L-Aspartate 4-semialdehyde => (2S,4S)-4-Hydroxy-2,3,4,5-tetrahydrodipicolinate. L-Aspartate 4-semialdehyde + Pyruvate <=> (2S,4S)-4-Hydroxy-2,3,4,5-tetrahydrodipicolinate + H2O (R10147, EC 4.3.3.7). Catalysed by 4-hydroxy-tetrahydrodipicolinate synthase: dapA (OHM77_13540).
Step 4: (2S,4S)-4-Hydroxy-2,3,4,5-tetrahydrodipicolinate => 2,3,4,5-Tetrahydrodipicolinate. 2,3,4,5-Tetrahydrodipicolinate + NAD+ + H2O <=> (2S,4S)-4-Hydroxy-2,3,4,5-tetrahydrodipicolinate + NADH + H+ (R04198, EC 1.17.1.8). Catalysed by 4-hydroxy-tetrahydrodipicolinate reductase: dapB (OHM77_13240). Alternatively: 2,3,4,5-Tetrahydrodipicolinate + NADP+ + H2O <=> (2S,4S)-4-Hydroxy-2,3,4,5-tetrahydrodipicolinate + NADPH + H+ (R04199, EC 1.17.1.8). Catalysed by 4-hydroxy-tetrahydrodipicolinate reductase: dapB.
Step 5: 2,3,4,5-Tetrahydrodipicolinate => N-Succinyl-2-L-amino-6-oxoheptanedioate. Succinyl-CoA + 2,3,4,5-Tetrahydrodipicolinate + H2O <=> CoA + N-Succinyl-2-L-amino-6-oxoheptanedioate (R04365, EC 2.3.1.117). Catalysed by 2,3,4,5-tetrahydropyridine-2,6-dicarboxylate N-succinyltransferase: dapD (OHM77_03995).
Step 6: N-Succinyl-2-L-amino-6-oxoheptanedioate => N-Succinyl-LL-2,6-diaminoheptanedioate. N-Succinyl-LL-2,6-diaminoheptanedioate + 2-Oxoglutarate <=> N-Succinyl-2-L-amino-6-oxoheptanedioate + L-Glutamate (R04475, EC 2.6.1.17). Catalysed by acetylornithine/N-succinyldiaminopimelate aminotransferase: OHM77_04995; N-succinyldiaminopimelate aminotransferase: dapC (OHM77_03990).
Step 7: N-Succinyl-LL-2,6-diaminoheptanedioate => LL-2,6-Diaminoheptanedioate. N-Succinyl-LL-2,6-diaminoheptanedioate + H2O <=> Succinate + LL-2,6-Diaminoheptanedioate (R02734, EC 3.5.1.18). Catalysed by succinyl-diaminopimelate desuccinylase: dapE (OHM77_04005).
Step 8: LL-2,6-Diaminoheptanedioate <=> meso-2,6-Diaminoheptanedioate (R02735, EC 5.1.1.7). Catalysed by diaminopimelate epimerase: dapF (OHM77_11375).
Step 9: meso-2,6-Diaminoheptanedioate => L-Lysine. meso-2,6-Diaminoheptanedioate <=> L-Lysine + CO2 (R00451, EC 4.1.1.20). Catalysed by diaminopimelate decarboxylase: lysA (OHM77_11425).

[Histidine biosynthesis, PRPP => histidine (module M00026, complete in this genome)]
Step 1: 5-Phospho-alpha-D-ribose 1-diphosphate => 1-(5-Phospho-D-ribosyl)-ATP. 1-(5-Phospho-D-ribosyl)-ATP + Diphosphate <=> ATP + 5-Phospho-alpha-D-ribose 1-diphosphate (R01071, EC 2.4.2.17). Catalysed by ATP phosphoribosyltransferase: hisG (OHM77_03095), hisG (OHM77_06760).
Step 2: 1-(5-Phospho-D-ribosyl)-ATP => Phosphoribosyl-AMP. 1-(5-Phospho-D-ribosyl)-ATP + H2O <=> Phosphoribosyl-AMP + Diphosphate (R04035, EC 3.6.1.31). Catalysed by phosphoribosyl-ATP pyrophosphohydrolase: OHM77_06725.
Step 3: Phosphoribosyl-AMP => 5-(5-Phospho-D-ribosylaminoformimino)-1-(5-phosphoribosyl)-imidazole-4-carboxamide. Phosphoribosyl-AMP + H2O <=> 5-(5-Phospho-D-ribosylaminoformimino)-1-(5-phosphoribosyl)-imidazole-4-carboxamide (R04037, EC 3.5.4.19). Catalysed by phosphoribosyl-AMP cyclohydrolase: hisI (OHM77_06730).
Step 4: 5-(5-Phospho-D-ribosylaminoformimino)-1-(5-phosphoribosyl)-imidazole-4-carboxamide <=> N-(5'-Phospho-D-1'-ribulosylformimino)-5-amino-1-(5''-phospho-D-ribosyl)-4-imidazolecarboxamide (R04640, EC 5.3.1.16). Catalysed by phosphoribosylformimino-5-aminoimidazole carboxamide ribotide isomerase: hisA (OHM77_06740).
Step 5: N-(5'-Phospho-D-1'-ribulosylformimino)-5-amino-1-(5''-phospho-D-ribosyl)-4-imidazolecarboxamide => D-erythro-1-(Imidazol-4-yl)glycerol 3-phosphate. N-(5'-Phospho-D-1'-ribulosylformimino)-5-amino-1-(5''-phospho-D-ribosyl)-4-imidazolecarboxamide + L-Glutamine <=> D-erythro-1-(Imidazol-4-yl)glycerol 3-phosphate + 1-(5'-Phosphoribosyl)-5-amino-4-imidazolecarboxamide + L-Glutamate (R04558, EC 4.3.2.10). Catalysed by imidazole glycerol-phosphate synthase subunit HisF: hisF (OHM77_06735); imidazole glycerol-phosphate synthase subunit HisH: hisH (OHM77_06745).
Step 6: D-erythro-1-(Imidazol-4-yl)glycerol 3-phosphate => 3-(Imidazol-4-yl)-2-oxopropyl phosphate. D-erythro-1-(Imidazol-4-yl)glycerol 3-phosphate <=> 3-(Imidazol-4-yl)-2-oxopropyl phosphate + H2O (R03457, EC 4.2.1.19). Catalysed by imidazoleglycerol-phosphate dehydratase: hisB (OHM77_06750).
Step 7: 3-(Imidazol-4-yl)-2-oxopropyl phosphate => L-Histidinol phosphate. L-Histidinol phosphate + 2-Oxoglutarate <=> 3-(Imidazol-4-yl)-2-oxopropyl phosphate + L-Glutamate (R03243, EC 2.6.1.9). Catalysed by histidinol-phosphate aminotransferase: hisC (OHM77_04340), hisC (OHM77_12150).
Step 8: L-Histidinol phosphate => L-Histidinol. L-Histidinol phosphate + H2O <=> L-Histidinol + Orthophosphate (R03013, EC 3.1.3.15). Catalysed by histidinol-phosphatase: OHM77_05840.
Step 9: L-Histidinol => L-Histidinal. L-Histidinol + NAD+ <=> L-Histidinal + NADH + H+ (R03012, EC 1.1.1.23). Catalysed by histidinol dehydrogenase: hisD (OHM77_06755).
Step 10: L-Histidinal => L-Histidine. L-Histidinal + H2O + NAD+ <=> L-Histidine + NADH + H+ (R01163, EC 1.1.1.23). Catalysed by histidinol dehydrogenase: hisD.

[Shikimate pathway, phosphoenolpyruvate + erythrose-4P => chorismate (module M00022, complete in this genome)]
Step 1: Phosphoenolpyruvate + D-Erythrose 4-phosphate => 2-Dehydro-3-deoxy-D-arabino-heptonate 7-phosphate. Phosphoenolpyruvate + D-Erythrose 4-phosphate + H2O <=> 2-Dehydro-3-deoxy-D-arabino-heptonate 7-phosphate + Orthophosphate (R01826, EC 2.5.1.54). Catalysed by 3-deoxy-7-phosphoheptulonate synthase: OHM77_03160, aroG (OHM77_12220).
Step 2: 2-Dehydro-3-deoxy-D-arabino-heptonate 7-phosphate => 3-Dehydroquinate. 2-Dehydro-3-deoxy-D-arabino-heptonate 7-phosphate <=> 3-Dehydroquinate + Orthophosphate (R03083, EC 4.2.3.4). Catalysed by 3-dehydroquinate synthase: aroB (OHM77_11470).
Step 3: 3-Dehydroquinate => 3-Dehydroshikimate. 3-Dehydroquinate <=> 3-Dehydroshikimate + H2O (R03084, EC 4.2.1.10). Catalysed by 3-dehydroquinate dehydratase II: aroQ (OHM77_09125).
Step 4: 3-Dehydroshikimate => Shikimate. Shikimate + NADP+ <=> 3-Dehydroshikimate + NADPH + H+ (R02413, EC 1.1.1.25). Catalysed by shikimate dehydrogenase: aroE (OHM77_07865).
Step 5: Shikimate => Shikimate 3-phosphate. ATP + Shikimate <=> ADP + Shikimate 3-phosphate (R02412, EC 2.7.1.71). Catalysed by shikimate kinase: OHM77_11465.
Step 6: Shikimate 3-phosphate => 5-O-(1-Carboxyvinyl)-3-phosphoshikimate. Phosphoenolpyruvate + Shikimate 3-phosphate <=> Orthophosphate + 5-O-(1-Carboxyvinyl)-3-phosphoshikimate (R03460, EC 2.5.1.19). Catalysed by 3-phosphoshikimate 1-carboxyvinyltransferase: aroA (OHM77_04310).
Step 7: 5-O-(1-Carboxyvinyl)-3-phosphoshikimate => Chorismate. 5-O-(1-Carboxyvinyl)-3-phosphoshikimate <=> Chorismate + Orthophosphate (R01714, EC 4.2.3.5). Catalysed by chorismate synthase: aroC (OHM77_04875).

[Tryptophan biosynthesis, chorismate => tryptophan (module M00023, complete in this genome)]
Step 1: Chorismate => Anthranilate. Chorismate + Ammonia <=> Anthranilate + Pyruvate + H2O (R00985, EC 4.1.3.27). Catalysed by anthranilate synthase component I: trpE (OHM77_12175); anthranilate synthase component II: OHM77_12170. Alternatively: Chorismate + L-Glutamine <=> Anthranilate + Pyruvate + L-Glutamate (R00986, EC 4.1.3.27). Catalysed by anthranilate synthase component I: trpE; anthranilate synthase component II: OHM77_12170.
Step 2: Anthranilate => N-(5-Phospho-D-ribosyl)anthranilate. N-(5-Phospho-D-ribosyl)anthranilate + Diphosphate <=> Anthranilate + 5-Phospho-alpha-D-ribose 1-diphosphate (R01073, EC 2.4.2.18). Catalysed by anthranilate phosphoribosyltransferase: trpD (OHM77_12165).
Step 3: N-(5-Phospho-D-ribosyl)anthranilate <=> 1-(2-Carboxyphenylamino)-1-deoxy-D-ribulose 5-phosphate (R03509, EC 5.3.1.24). Catalysed by phosphoribosylanthranilate isomerase: OHM77_04830.
Step 4: 1-(2-Carboxyphenylamino)-1-deoxy-D-ribulose 5-phosphate => Indoleglycerol phosphate. 1-(2-Carboxyphenylamino)-1-deoxy-D-ribulose 5-phosphate <=> Indoleglycerol phosphate + CO2 + H2O (R03508, EC 4.1.1.48). Catalysed by indole-3-glycerol phosphate synthase: trpC (OHM77_12075).
Step 5: Indoleglycerol phosphate => L-Tryptophan. L-Serine + Indoleglycerol phosphate <=> L-Tryptophan + D-Glyceraldehyde 3-phosphate + H2O (R02722, EC 4.2.1.20). Catalysed by tryptophan synthase alpha chain: trpA (OHM77_04820); tryptophan synthase beta chain: trpB (OHM77_04825).

[Glycolysis, core module involving three-carbon compounds (module M00002, complete in this genome)]
Step 1: Glycerone phosphate <=> D-Glyceraldehyde 3-phosphate. D-Glyceraldehyde 3-phosphate <=> Glycerone phosphate (R01015, EC 5.3.1.1). Catalysed by triosephosphate isomerase (TIM): tpiA (OHM77_13365).
Step 2: D-Glyceraldehyde 3-phosphate <=> 3-Phospho-D-glyceroyl phosphate. D-Glyceraldehyde 3-phosphate + Orthophosphate + NAD+ <=> 3-Phospho-D-glyceroyl phosphate + NADH + H+ (R01061, EC 1.2.1.12). Catalysed by glyceraldehyde 3-phosphate dehydrogenase (phosphorylating): gap (OHM77_06520).
Step 3: 3-Phospho-D-glyceroyl phosphate <=> 3-Phospho-D-glycerate. ATP + 3-Phospho-D-glycerate <=> ADP + 3-Phospho-D-glyceroyl phosphate (R01512, EC 2.7.2.3). Catalysed by phosphoglycerate kinase: OHM77_06515.
Step 4: 3-Phospho-D-glycerate <=> 2-Phospho-D-glycerate. 2-Phospho-D-glycerate <=> 3-Phospho-D-glycerate (R01518, EC 5.4.2.11). Catalysed by 2,3-bisphosphoglycerate-dependent phosphoglycerate mutase: gpmA (OHM77_10855).
Step 5: 2-Phospho-D-glycerate <=> Phosphoenolpyruvate. 2-Phospho-D-glycerate <=> Phosphoenolpyruvate + H2O (R00658, EC 4.2.1.11). Catalysed by enolase 1/2/3: eno (OHM77_03055).
Step 6: Phosphoenolpyruvate => Pyruvate. ATP + Pyruvate <=> ADP + Phosphoenolpyruvate (R00200, EC 2.7.1.40). Catalysed by pyruvate kinase: pyk (OHM77_06510).

[Threonine biosynthesis, aspartate => homoserine => threonine (module M00018, complete in this genome)]
Step 1: L-Aspartate => 4-Phospho-L-aspartate. Reaction R00480 (OHM77_13585), as in step 1 of module M00016.
Step 2: 4-Phospho-L-aspartate => L-Aspartate 4-semialdehyde. Reaction R02291 (asd), as in step 2 of module M00016.
Step 3: L-Aspartate 4-semialdehyde => L-Homoserine. L-Homoserine + NAD+ <=> L-Aspartate 4-semialdehyde + NADH + H+ (R01773, EC 1.1.1.3). Catalysed by homoserine dehydrogenase: OHM77_00415. Alternatively: L-Homoserine + NADP+ <=> L-Aspartate 4-semialdehyde + NADPH + H+ (R01775, EC 1.1.1.3). Catalysed by homoserine dehydrogenase: OHM77_00415.
Step 4: L-Homoserine => O-Phospho-L-homoserine. ATP + L-Homoserine <=> ADP + O-Phospho-L-homoserine (R01771, EC 2.7.1.39). Catalysed by phosphoserine / homoserine phosphotransferase: thrH (OHM77_08250).
Step 5: O-Phospho-L-homoserine => L-Threonine. O-Phospho-L-homoserine + H2O <=> L-Threonine + Orthophosphate (R01466, EC 4.2.3.1). Catalysed by threonine synthase: thrC (OHM77_00420).

[Ornithine biosynthesis, glutamate => ornithine (module M00028, complete in this genome)]
Step 1: L-Glutamate => N-Acetyl-L-glutamate. Acetyl-CoA + L-Glutamate <=> CoA + N-Acetyl-L-glutamate (R00259, EC 2.3.1.1). Catalysed by glutamate N-acetyltransferase / amino-acid N-acetyltransferase: argJ (OHM77_12195); amino-acid N-acetyltransferase: argA (OHM77_06570).
Step 2: N-Acetyl-L-glutamate => N-Acetyl-L-glutamate 5-phosphate. ATP + N-Acetyl-L-glutamate <=> ADP + N-Acetyl-L-glutamate 5-phosphate (R02649, EC 2.7.2.8). Catalysed by acetylglutamate kinase: argB (OHM77_11015).
Step 3: N-Acetyl-L-glutamate 5-phosphate => N-Acetyl-L-glutamate 5-semialdehyde. N-Acetyl-L-glutamate 5-semialdehyde + Orthophosphate + NADP+ <=> N-Acetyl-L-glutamate 5-phosphate + NADPH + H+ (R03443, EC 1.2.1.38). Catalysed by N-acetyl-gamma-glutamyl-phosphate reductase: argC (OHM77_11130).
Step 4: N-Acetyl-L-glutamate 5-semialdehyde => N-Acetylornithine. N-Acetylornithine + 2-Oxoglutarate <=> N-Acetyl-L-glutamate 5-semialdehyde + L-Glutamate (R02283, EC 2.6.1.11). Catalysed by acetylornithine/N-succinyldiaminopimelate aminotransferase: OHM77_04995.
Step 5: N-Acetylornithine => L-Ornithine. N-Acetylornithine + L-Glutamate <=> L-Ornithine + N-Acetyl-L-glutamate (R02282, EC 2.3.1.35). Catalysed by glutamate N-acetyltransferase / amino-acid N-acetyltransferase: argJ.

[Serine biosynthesis, glycerate-3P => serine (module M00020, complete in this genome)]
Step 1: 3-Phospho-D-glycerate <=> 3-Phosphonooxypyruvate. 3-Phospho-D-glycerate + NAD+ <=> 3-Phosphonooxypyruvate + NADH + H+ (R01513, EC 1.1.1.95). Catalysed by D-3-phosphoglycerate dehydrogenase / 2-oxoglutarate reductase: OHM77_04350.
Step 2: 3-Phosphonooxypyruvate <=> O-Phospho-L-serine. O-Phospho-L-serine + 2-Oxoglutarate <=> 3-Phosphonooxypyruvate + L-Glutamate (R04173, EC 2.6.1.52). Catalysed by phosphoserine aminotransferase: serC (OHM77_04355).
Step 3: O-Phospho-L-serine => L-Serine. O-Phospho-L-serine + H2O <=> L-Serine + Orthophosphate (R00582, EC 3.1.3.3). Catalysed by phosphoserine / homoserine phosphotransferase: thrH.

[Phenylalanine biosynthesis, chorismate => phenylpyruvate => phenylalanine (module M00024, complete in this genome)]
Step 1: Chorismate <=> Prephenate (R01715, EC 5.4.99.5). Catalysed by chorismate mutase / prephenate dehydratase: pheA (OHM77_04345).
Step 2: Prephenate => Phenylpyruvate. Prephenate <=> Phenylpyruvate + H2O + CO2 (R01373, EC 4.2.1.51). Catalysed by chorismate mutase / prephenate dehydratase: pheA.
Step 3: Phenylpyruvate => L-Phenylalanine. L-Phenylalanine + 2-Oxoglutarate <=> Phenylpyruvate + L-Glutamate (R00694, EC 2.6.1.57, 2.6.1.9). Catalysed by histidinol-phosphate aminotransferase: hisC; aromatic-amino-acid transaminase: OHM77_01835.

[Tyrosine biosynthesis, chorismate => HPP => tyrosine (module M00025, complete in this genome)]
Step 1: Chorismate => Prephenate. Reaction R01715 (pheA), as in step 1 of module M00024.
Step 2: Prephenate => 3-(4-Hydroxyphenyl)pyruvate. Prephenate + NAD+ <=> 3-(4-Hydroxyphenyl)pyruvate + CO2 + NADH + H+ (R01728, EC 1.3.1.12). Catalysed by prephenate dehydrogenase: OHM77_04335.
Step 3: 3-(4-Hydroxyphenyl)pyruvate => L-Tyrosine. L-Tyrosine + 2-Oxoglutarate <=> 3-(4-Hydroxyphenyl)pyruvate + L-Glutamate (R00734, EC 2.6.1.57, 2.6.1.9). Catalysed by histidinol-phosphate aminotransferase: hisC; aromatic-amino-acid transaminase: OHM77_01835.

[Citrate cycle, first carbon oxidation, oxaloacetate => 2-oxoglutarate (module M00010, complete in this genome)]
Step 1: Oxaloacetate + Acetyl-CoA => Citrate. Citrate + CoA <=> Acetyl-CoA + H2O + Oxaloacetate (R00351, EC 2.3.3.1). Catalysed by citrate synthase: gltA (OHM77_04215).
Step 2: Citrate => Isocitrate. Citrate <=> cis-Aconitate + H2O (R01325, EC 4.2.1.3). Catalysed by aconitate hydratase 2 / 2-methylisocitrate dehydratase: acnB (OHM77_12855). Then: Isocitrate <=> cis-Aconitate + H2O (R01900, EC 4.2.1.3). Catalysed by aconitate hydratase 2 / 2-methylisocitrate dehydratase: acnB. Alternatively: Citrate <=> Isocitrate (R01324, EC 4.2.1.3). Catalysed by aconitate hydratase 2 / 2-methylisocitrate dehydratase: acnB.
Step 3: Isocitrate => 2-Oxoglutarate. Isocitrate + NADP+ <=> Oxalosuccinate + NADPH + H+ (R01899, EC 1.1.1.42). Catalysed by isocitrate dehydrogenase: OHM77_12850. Then: Oxalosuccinate <=> 2-Oxoglutarate + CO2 (R00268, EC 1.1.1.42). Catalysed by isocitrate dehydrogenase: OHM77_12850. Alternatively: Isocitrate + NADP+ <=> 2-Oxoglutarate + CO2 + NADPH + H+ (R00267, EC 1.1.1.42). Catalysed by isocitrate dehydrogenase: OHM77_12850.

[Proline biosynthesis, glutamate => proline (module M00015, complete in this genome)]
Step 1: L-Glutamate => L-Glutamyl 5-phosphate. ATP + L-Glutamate <=> ADP + L-Glutamyl 5-phosphate (R00239, EC 2.7.2.11). Catalysed by glutamate 5-kinase: proB (OHM77_11190).
Step 2: L-Glutamyl 5-phosphate => L-Glutamate 5-semialdehyde. L-Glutamate 5-semialdehyde + Orthophosphate + NADP+ <=> L-Glutamyl 5-phosphate + NADPH + H+ (R03313, EC 1.2.1.41). Catalysed by glutamate-5-semialdehyde dehydrogenase: OHM77_07585.
Step 3: L-Glutamate 5-semialdehyde => (S)-1-Pyrroline-5-carboxylate. L-Glutamate 5-semialdehyde <=> (S)-1-Pyrroline-5-carboxylate + H2O (R03314). Non-enzymatic.
Step 4: (S)-1-Pyrroline-5-carboxylate => L-Proline. L-Proline + NADP+ <=> (S)-1-Pyrroline-5-carboxylate + NADPH + H+ (R01251, EC 1.5.1.2). Catalysed by pyrroline-5-carboxylate reductase: proC (OHM77_07970).

[Arginine biosynthesis, ornithine => arginine (module M00844, complete in this genome)]
Step 1: Carbamoyl phosphate + L-Ornithine => L-Citrulline. Carbamoyl phosphate + L-Ornithine <=> Orthophosphate + L-Citrulline (R01398, EC 2.1.3.3). Catalysed by ornithine carbamoyltransferase: argF (OHM77_04990).
Step 2: L-Citrulline + L-Aspartate => N-(L-Arginino)succinate. ATP + L-Citrulline + L-Aspartate <=> AMP + Diphosphate + N-(L-Arginino)succinate (R01954, EC 6.3.4.5). Catalysed by argininosuccinate synthase: OHM77_04985.
Step 3: N-(L-Arginino)succinate => L-Arginine + Fumarate. N-(L-Arginino)succinate <=> Fumarate + L-Arginine (R01086, EC 4.3.2.1). Catalysed by argininosuccinate lyase: argH (OHM77_06340).

[Methionine biosynthesis, aspartate => homoserine => methionine (module M00017, partly present)]
Step 1: L-Aspartate => 4-Phospho-L-aspartate. Reaction R00480 (OHM77_13585), as in step 1 of module M00016.
Step 2: 4-Phospho-L-aspartate => L-Aspartate 4-semialdehyde. Reaction R02291 (asd), as in step 2 of module M00016.
Step 3: L-Aspartate 4-semialdehyde => L-Homoserine. Reaction R01773 (OHM77_00415), as in step 3 of module M00018. Alternatively: Reaction R01775 (OHM77_00415), as in step 3 of module M00018.
Step 4: L-Homoserine => O-Succinyl-L-homoserine. Succinyl-CoA + L-Homoserine <=> CoA + O-Succinyl-L-homoserine (R01777, EC 2.3.1.46). Catalysed by homoserine O-acetyltransferase/O-succinyltransferase: OHM77_08440.
Step 5: O-Succinyl-L-homoserine => L-Cystathionine. Reaction R03260. No gene is listed for this step.
Step 6: From the product of step 3: L-Homoserine => O-Phospho-L-homoserine. Reaction R01771 (thrH), as in step 4 of module M00018.
Step 7: O-Phospho-L-homoserine => L-Cystathionine. Reaction R13363. No gene is listed for this step.
Step 8: L-Cystathionine => L-Homocysteine. Reaction R01286. No gene is listed for this step.
Step 9: L-Homocysteine => L-Methionine. 5-Methyltetrahydrofolate + L-Homocysteine <=> Tetrahydrofolate + L-Methionine (R00946, EC 2.1.1.13). Catalysed by 5-methyltetrahydrofolate--homocysteine methyltransferase: metH (OHM77_09715).

[Pentose phosphate pathway, non-oxidative phase, fructose-6P => ribose-5P (module M00007, partly present)]
Step 1: D-Fructose 6-phosphate + D-Glyceraldehyde 3-phosphate <=> D-Erythrose 4-phosphate + D-Xylulose 5-phosphate (R01067, EC 2.2.1.1). Catalysed by transketolase: tkt (OHM77_06525).
Step 2: D-Erythrose 4-phosphate + D-Fructose 6-phosphate <=> Sedoheptulose 7-phosphate + D-Glyceraldehyde 3-phosphate. Reaction R08575. No gene is listed for this step.
Step 3: Sedoheptulose 7-phosphate + D-Glyceraldehyde 3-phosphate <=> D-Ribose 5-phosphate + D-Xylulose 5-phosphate (R01641, EC 2.2.1.1). Catalysed by transketolase: tkt.
Step 4: D-Xylulose 5-phosphate <=> D-Ribulose 5-phosphate. D-Ribulose 5-phosphate <=> D-Xylulose 5-phosphate (R01529, EC 5.1.3.1). Catalysed by ribulose-phosphate 3-epimerase: rpe (OHM77_12185).
Step 5: D-Ribulose 5-phosphate <=> D-Ribose 5-phosphate. D-Ribose 5-phosphate <=> D-Ribulose 5-phosphate (R01056, EC 5.3.1.6). Catalysed by ribose 5-phosphate isomerase A: rpiA (OHM77_06585).

[Isoleucine biosynthesis, pyruvate => 2-oxobutanoate (module M00535, partly present)]
Step 1: Pyruvate => (R)-2-Methylmalate. Reaction R07399. No gene is listed for this step.
Step 2: (R)-2-Methylmalate => 2-Methylmaleate. (R)-2-Methylmalate <=> 2-Methylmaleate + H2O (R03896, EC 4.2.1.35). Catalysed by 3-isopropylmalate/(R)-2-methylmalate dehydratase large subunit: leuC (OHM77_04260); 3-isopropylmalate/(R)-2-methylmalate dehydratase small subunit: leuD (OHM77_04265).
Step 3: 2-Methylmaleate => D-erythro-3-Methylmalate. 2-Methylmaleate + H2O <=> D-erythro-3-Methylmalate (R03898, EC 4.2.1.35). Catalysed by 3-isopropylmalate/(R)-2-methylmalate dehydratase large subunit: leuC; 3-isopropylmalate/(R)-2-methylmalate dehydratase small subunit: leuD.
Step 4: D-erythro-3-Methylmalate => 2-Oxobutanoate. 2-Oxobutanoate + CO2 + NADH + H+ <=> D-erythro-3-Methylmalate + NAD+ (R00994, EC 1.1.1.85). Catalysed by 3-isopropylmalate dehydrogenase: leuB (OHM77_04855).

[Formaldehyde assimilation, ribulose monophosphate pathway (module M00345, partly present)]
Step 1: D-Ribulose 5-phosphate + Formaldehyde <=> D-arabino-Hex-3-ulose 6-phosphate. Reaction R05338. No gene is listed for this step.
Step 2: D-arabino-Hex-3-ulose 6-phosphate <=> D-Fructose 6-phosphate. Reaction R05339. No gene is listed for this step.
Step 3: D-Fructose 6-phosphate <=> D-Fructose 1,6-bisphosphate. ATP + D-Fructose 6-phosphate <=> ADP + D-Fructose 1,6-bisphosphate (R00756, EC 2.7.1.11). Catalysed by ATP-dependent phosphofructokinase / diphosphate-dependent phosphofructokinase: OHM77_05020.
Step 4: D-Fructose 1,6-bisphosphate <=> D-Glyceraldehyde 3-phosphate. D-Fructose 1,6-bisphosphate <=> Glycerone phosphate + D-Glyceraldehyde 3-phosphate (R01068, EC 4.1.2.13). Catalysed by fructose-bisphosphate aldolase, class II: fba (OHM77_06505).

[Further reactions]
* L-Threonine => 2-Oxobutanoate. L-Threonine <=> 2-Oxobutanoate + Ammonia (R00996, EC 4.3.1.19). Catalysed by threonine dehydratase: ilvA (OHM77_09400).
* L-Methionine => S-Adenosyl-L-methionine. Orthophosphate + Diphosphate + S-Adenosyl-L-methionine <=> ATP + L-Methionine + H2O (R00177, EC 2.5.1.6). Catalysed by S-adenosylmethionine synthetase: metK (OHM77_11345).
* S-Adenosyl-L-homocysteine => S-Ribosyl-L-homocysteine. S-Adenosyl-L-homocysteine + H2O <=> S-Ribosyl-L-homocysteine + Adenine (R00194, EC 3.2.2.9). Catalysed by adenosylhomocysteine nucleosidase: OHM77_06275.
* Prephenate => L-Arogenate. Oxaloacetate + L-Arogenate <=> L-Aspartate + Prephenate (R01731, EC 2.6.1.57). Catalysed by aromatic-amino-acid transaminase: OHM77_01835.
* L-Arogenate => L-Phenylalanine. L-Arogenate <=> L-Phenylalanine + H2O + CO2 (R00691, EC 4.2.1.51). Catalysed by chorismate mutase / prephenate dehydratase: pheA.
* L-Serine => O-Acetyl-L-serine. L-Serine + Acetyl-CoA <=> O-Acetyl-L-serine + CoA (R00586, EC 2.3.1.30). Catalysed by serine O-acetyltransferase: cysE (OHM77_04155).
* D-Ribose 5-phosphate => 5-Phospho-alpha-D-ribose 1-diphosphate. ATP + D-Ribose 5-phosphate <=> AMP + 5-Phospho-alpha-D-ribose 1-diphosphate (R01049, EC 2.7.6.1). Catalysed by ribose-phosphate pyrophosphokinase: OHM77_08515.
* Pyruvate => Oxaloacetate. ATP + Pyruvate + HCO3- <=> ADP + Orthophosphate + Oxaloacetate (R00344, EC 6.4.1.1). Catalysed by pyruvate carboxylase: OHM77_11800.
* 3-Methyl-2-oxobutanoic acid => alpha-Isopropylmalate. alpha-Isopropylmalate + CoA <=> Acetyl-CoA + 3-Methyl-2-oxobutanoic acid + H2O (R01213, EC 2.3.3.13). Catalysed by 2-isopropylmalate synthase: cimA (OHM77_04255), OHM77_12670.
* alpha-Isopropylmalate => (2R,3S)-3-Isopropylmalate. (2R,3S)-3-Isopropylmalate <=> alpha-Isopropylmalate (R10170, EC 4.2.1.33). Catalysed by 3-isopropylmalate/(R)-2-methylmalate dehydratase large subunit: leuC; 3-isopropylmalate/(R)-2-methylmalate dehydratase small subunit: leuD.
* (2R,3S)-3-Isopropylmalate => 4-Methyl-2-oxopentanoate. (2R,3S)-3-Isopropylmalate + NAD+ <=> 4-Methyl-2-oxopentanoate + CO2 + NADH + H+ (R10052, EC 1.1.1.85). Catalysed by 3-isopropylmalate dehydrogenase: leuB.
* L-Glutamate => L-Glutamine. ATP + L-Glutamate + Ammonia <=> ADP + Orthophosphate + L-Glutamine (R00253, EC 6.3.1.2). Catalysed by glutamine synthetase: glnA (OHM77_10620).
* L-Glutamine => L-Glutamate. 2 L-Glutamate + NADP+ <=> L-Glutamine + 2-Oxoglutarate + NADPH + H+ (R00114, EC 1.4.1.13). Catalysed by glutamate synthase (NADPH) large chain: OHM77_11480; glutamate synthase (NADPH) small chain: OHM77_10755, OHM77_11485.
* Glycine <=> L-Serine. 5,10-Methylenetetrahydrofolate + Glycine + H2O <=> Tetrahydrofolate + L-Serine (R00945, EC 2.1.2.1). Catalysed by glycine hydroxymethyltransferase: OHM77_11250.
* L-Serine => Pyruvate. L-Serine <=> Pyruvate + Ammonia (R00220, EC 4.3.1.19). Catalysed by threonine dehydratase: ilvA.
* 2-Oxoglutarate <=> L-Glutamate. L-Alanine + 2-Oxoglutarate <=> Pyruvate + L-Glutamate (R00258, EC 2.6.1.2). Catalysed by alanine-synthesizing transaminase: OHM77_00410.
* (S)-1-Pyrroline-5-carboxylate => L-Proline. L-Proline + NAD+ <=> (S)-1-Pyrroline-5-carboxylate + NADH + H+ (R01248, EC 1.5.1.2). Catalysed by pyrroline-5-carboxylate reductase: proC.
* O-Acetyl-L-serine => S-Sulfo-L-cysteine. O-Acetyl-L-serine + Thiosulfate <=> S-Sulfo-L-cysteine + Acetate (R03132, EC 2.5.1.144). Catalysed by S-sulfo-L-cysteine synthase (O-acetyl-L-serine-dependent): cysM (OHM77_01580).
* L-Histidinol => L-Histidine. L-Histidinol + 2 NAD+ + H2O <=> L-Histidine + 2 NADH + 2 H+ (R01158, EC 1.1.1.23). Catalysed by histidinol dehydrogenase: hisD.
* L-Leucine <=> 4-Methyl-2-oxopentanoate. L-Leucine + 2-Oxoglutarate <=> 4-Methyl-2-oxopentanoate + L-Glutamate (R01090, EC 2.6.1.42). Catalysed by branched-chain amino acid aminotransferase: OHM77_06240.

[Modules complete in this genome]
* Valine/isoleucine biosynthesis, pyruvate => valine / 2-oxobutanoate => isoleucine (M00019)
* Serine biosynthesis, glycerate-3P => serine (M00020)
* Shikimate pathway, phosphoenolpyruvate + erythrose-4P => chorismate (M00022)
* Tryptophan biosynthesis, chorismate => tryptophan (M00023)
* Phenylalanine biosynthesis, chorismate => phenylpyruvate => phenylalanine (M00024)
* Tyrosine biosynthesis, chorismate => HPP => tyrosine (M00025)
* Histidine biosynthesis, PRPP => histidine (M00026)
* Ornithine biosynthesis, glutamate => ornithine (M00028)
* Citrate cycle, first carbon oxidation, oxaloacetate => 2-oxoglutarate (M00010)
* Glycolysis, core module involving three-carbon compounds (M00002)
* PRPP biosynthesis, ribose-5P => PRPP (M00005)
* Proline biosynthesis, glutamate => proline (M00015)
* Lysine biosynthesis, succinyl-DAP pathway, aspartate => lysine (M00016)
* Threonine biosynthesis, aspartate => homoserine => threonine (M00018)
* Isoleucine biosynthesis, threonine => 2-oxobutanoate => isoleucine (M00570)
* Leucine biosynthesis, 2-oxoisovalerate => 2-oxoisocaproate (M00432)
* Arginine biosynthesis, ornithine => arginine (M00844)
